A KEGG organism pathway
Organism: Campylobacter fetus subsp. testudinum 03-427 (Prokaryotes > Bacteria > Campylobacterota > Campylobacter)
Derived from the reference map by orthology, which does not show that the pathway is active here.

## Reaction sequence 1 (genes listed for only part of it)
(1) D-Erythrose 4-phosphate <=> 4-Phospho-D-erythronate. Reaction R01825. No gene is listed for this step.
(2) 4-Phospho-D-erythronate <=> 2-Oxo-3-hydroxy-4-phosphobutanoate. Reaction R04210. No gene is listed for this step.
(3) 2-Oxo-3-hydroxy-4-phosphobutanoate <=> O-Phospho-4-hydroxy-L-threonine. O-Phospho-4-hydroxy-L-threonine + 2-Oxoglutarate <=> 2-Oxo-3-hydroxy-4-phosphobutanoate + L-Glutamate (R05085, EC 2.6.1.52). Catalysed by phosphoserine aminotransferase: serC (CFT03427_0261).
(4) O-Phospho-4-hydroxy-L-threonine => 2-Amino-3-oxo-4-phosphonooxybutyrate. O-Phospho-4-hydroxy-L-threonine + NAD+ <=> 2-Amino-3-oxo-4-phosphonooxybutyrate + NADH + H+ (R05681, EC 1.1.1.262). Catalysed by 4-hydroxythreonine-4-phosphate dehydrogenase: pdxA (CFT03427_0672).
(5) 2-Amino-3-oxo-4-phosphonooxybutyrate => 3-Amino-2-oxopropyl phosphate. 2-Amino-3-oxo-4-phosphonooxybutyrate <=> 3-Amino-2-oxopropyl phosphate + CO2 (R07406, EC 1.1.1.262). Catalysed by 4-hydroxythreonine-4-phosphate dehydrogenase: pdxA.
(6) 3-Amino-2-oxopropyl phosphate => Pyridoxine phosphate. 3-Amino-2-oxopropyl phosphate + 1-Deoxy-D-xylulose 5-phosphate <=> Pyridoxine phosphate + Orthophosphate + 2 H2O (R05838, EC 2.6.99.2). Catalysed by pyridoxine 5-phosphate synthase: pdxJ (CFT03427_0671).
(7) Pyridoxine phosphate => Pyridoxal phosphate. Reaction R00278. No gene is listed for this step.

## Further reactions
O-Phospho-4-hydroxy-L-threonine => 4-Hydroxy-L-threonine. O-Phospho-4-hydroxy-L-threonine + H2O <=> 4-Hydroxy-L-threonine + Orthophosphate (R05086, EC 4.2.3.1). Catalysed by threonine synthase: thrC (CFT03427_1061).

This pathway is Vitamin B6 metabolism - Campylobacter fetus subsp. testudinum 03-427.
KEGG pathway camp00750
Class: Metabolism > Metabolism of cofactors and vitamins
